Dietary fiber binding in Homo sapiens
Subsystem of blankName (saracardoso/Metabolic_Models), a genome-scale metabolic model of Homo sapiens. It holds 12 reactions.

1. Binding of Betaglucans with Glycocholate
   glycocholate + Beta-Glucans → Beta Glucan-Glycocholate Complex  (extracellular)
   Evidence: PMID 19119839, 19337540, 17251929
   MetaNetX MNXR96244 Closed in the default model.

2. Binding of Betaglucans with Taurocholate
   taurocholate + Beta-Glucans → Beta Glucan-Taurocholic Acid Complex  (extracellular)
   Evidence: PMID 19119839, 19337540, 17251929
   MetaNetX MNXR96245 Closed in the default model.

3. Binding of Betaglucans with Taurodeoxycholate
   Beta-Glucans + taurodeoxycholate → Beta Glucan-Taurodeoxycholic Acid Complex  (extracellular)
   Evidence: PMID 19119839, 19337540, 17251929
   MetaNetX MNXR96246 Closed in the default model.

4. Binding of Guar Gums with Deoxyxholic Acid
   3alpha,12alpha-dihydroxy-5beta-cholanate + Gums → Guar Gum-Deoxyxholic Acid Complex  (extracellular)
   Evidence: PMID 21611850, 7825524
   MetaNetX MNXR100477 Closed in the default model.

5. Binding of Guar Gums with Glycocholate
   glycocholate + Gums → Guar Gum-Glycocholate Complex  (extracellular)
   Evidence: PMID 21611850, 7825524
   MetaNetX MNXR100478 Closed in the default model.

6. Binding of Guar Gums with Taurocholate
   taurocholate + Gums → Guar Gum-Taurocholic Acid Complex  (extracellular)
   Evidence: PMID 21611850, 7825524
   MetaNetX MNXR100479 Closed in the default model.

7. Binding of Pectins with Deoxycholic Acid
   H+ + 3alpha,12alpha-dihydroxy-5beta-cholanate + Pectin → Pectin-Deoxycholic Acid Complex  (extracellular)
   Evidence: PMID 16925468, 12537466, 9808647
   MetaNetX MNXR102463 Closed in the default model.

8. Binding of Pectins with Glycocholate
   glycocholate + H+ + Pectin → Pectin-Glycocholate Complex  (extracellular)
   Evidence: PMID 16925468, 12537466, 9808647
   MetaNetX MNXR102464 Closed in the default model.

9. Binding of Pectins with Taurocholate
   H+ + taurocholate + Pectin → Pectin-Taurocholic Acid Complex  (extracellular)
   Evidence: PMID 16925468, 12537466, 9808647
   MetaNetX MNXR102466 Closed in the default model.

10. Binding of Psyllium with Glycocholate
   glycocholate + Psyllium → Psillium-Glycocholic Acid Complex  (extracellular)
   MetaNetX MNXR103312 Closed in the default model.

11. Binding of Psyllium with Taurocholate
   taurocholate + Psyllium → Psyllium-Taurocholic Acid Complex  (extracellular)
   MetaNetX MNXR103313 Closed in the default model.

12. Binding of Psyllium with Taurodeoxycholate
   taurodeoxycholate + Psyllium → Psyllium-Taurodeoxycholic Acid Complex  (extracellular)
   MetaNetX MNXR103314 Closed in the default model.